Pathway: Metabolic pathways - Sanguibacter biliveldensis (part 6 of 6)
KEGG pathway sbil01100
Organism: Sanguibacter biliveldensis (Prokaryotes > Bacteria > Actinomycetota > Sanguibacter)
Projected from a reference pathway through KEGG orthologs, so not all of it need apply to this organism.
Only part of this genome's gene assignments is listed here.

Further reactions
- Reduced FMN <=> FMN. Reduced FMN + NADP+ <=> FMN + NADPH + H+ (R05706, EC 1.5.1.38). Catalysed by FMN reductase: SANBI_000207, SANBI_001830.
- L-Ribulose 5-phosphate <=> L-Ribulose. ATP + L-Ribulose <=> ADP + L-Ribulose 5-phosphate (R02439, EC 2.7.1.16). Catalysed by L-ribulokinase: araB.
- Formaldehyde <=> Formate. Formaldehyde + NAD+ + H2O <=> Formate + NADH + H+ (R00604, EC 1.2.1.46). Catalysed by glutathione-independent formaldehyde dehydrogenase: SANBI_000623.
- D-Galacturonate <=> D-Galactaro-1,5-lactone. D-Galacturonate + NAD+ <=> D-Galactaro-1,5-lactone + NADH + H+ (R10841, EC 1.1.1.203). Catalysed by uronate dehydrogenase: SANBI_003626.
- Propanoate <=> Propanoyl-CoA. ATP + Propanoate + CoA <=> AMP + Diphosphate + Propanoyl-CoA (R00925, EC 6.2.1.1). Catalysed by acetyl-CoA synthetase: acs.
- Propanoate <=> Propanoyl phosphate. ATP + Propanoate <=> ADP + Propanoyl phosphate (R01353, EC 2.7.2.1). Catalysed by acetate kinase: SANBI_002820.
- D-Tagatose 6-phosphate <=> D-Tagatose 1,6-bisphosphate. D-Tagatose 6-phosphate + ATP <=> D-Tagatose 1,6-bisphosphate + ADP (R03236, EC 2.7.1.11). Catalysed by ATP-dependent phosphofructokinase / diphosphate-dependent phosphofructokinase: SANBI_001983.
- myo-Inositol 4-phosphate <=> myo-Inositol. myo-Inositol 4-phosphate + H2O <=> myo-Inositol + Orthophosphate (R01186, EC 3.1.3.25). Catalysed by myo-inositol-1(or 4)-monophosphatase: SANBI_001534.
- Glycerone <=> Glycerone phosphate. Phosphoenolpyruvate + Glycerone <=> Pyruvate + Glycerone phosphate (R01012, EC 2.7.1.121). Catalysed by phosphoenolpyruvate---glycerone phosphotransferase subunit DhaK: dhaK (SANBI_002355); phosphoenolpyruvate---glycerone phosphotransferase subunit DhaL: dhaL (SANBI_002354); phosphoenolpyruvate---glycerone phosphotransferase subunit DhaM: dhaM (SANBI_002353).
- Glycerone <=> Glycerol. Glycerol + NAD+ <=> Glycerone + NADH + H+ (R01034, EC 1.1.1.6). Catalysed by glycerol dehydrogenase: SANBI_000028.
- Putrescine <=> N-Acetylputrescine. Acetyl-CoA + Putrescine <=> CoA + N-Acetylputrescine (R01154, EC 2.3.1.57). Catalysed by diamine N-acetyltransferase: SANBI_001028.
- 3,4-Dihydroxymandelaldehyde <=> 3,4-Dihydroxyphenylethyleneglycol. 3,4-Dihydroxyphenylethyleneglycol + NAD+ <=> 3,4-Dihydroxymandelaldehyde + NADH + H+ (R04880, EC 1.1.1.1). Catalysed by acetaldehyde dehydrogenase / alcohol dehydrogenase: adhE; alcohol dehydrogenase, propanol-preferring: SANBI_000042, SANBI_002212.
- L-Glutamate 5-semialdehyde <=> L-Glutamate. L-Glutamate 5-semialdehyde + NAD+ + H2O <=> L-Glutamate + NADH + H+ (R00245, EC 1.2.1.88). Catalysed by RHH-type transcriptional regulator, proline utilization regulon repressor / proline dehydrogenase / delta 1-pyrroline-5-carboxylate dehydrogenase: SANBI_003272.
- D-Galactose <=> D-Tagatose (R13545, EC 5.3.1.4). Catalysed by L-arabinose isomerase: araA.
- UDP-L-arabinose <=> UDP-L-arabinofuranose (R09009, EC 5.4.99.9). Catalysed by UDP-galactopyranose mutase: glf.
- Arabinan <=> L-Arabinose. Arabinan + H2O <=> Arabinan + L-Arabinose (R01762, EC 3.2.1.55). Catalysed by alpha-L-arabinofuranosidase: SANBI_000543, SANBI_000698.
- Lactose <=> alpha-D-Glucose + D-Galactose. Lactose + H2O <=> alpha-D-Glucose + D-Galactose (R01678, EC 3.2.1.23). Catalysed by beta-galactosidase: SANBI_001385.
- Raffinose <=> Sucrose. Raffinose + H2O <=> D-Galactose + Sucrose (R01103, EC 3.2.1.22). Catalysed by alpha-galactosidase: SANBI_000184; alpha-galactosidase: SANBI_000190, SANBI_003101, SANBI_003234.
- Raffinose <=> Melibiose. Raffinose + H2O <=> Melibiose + D-Fructose (R02410, EC 3.2.1.26). Catalysed by beta-fructofuranosidase: SANBI_001197.
- Melibiose <=> D-Glucose. Melibiose + H2O <=> D-Galactose + D-Glucose (R01101, EC 3.2.1.22). Catalysed by alpha-galactosidase: SANBI_000184; alpha-galactosidase: SANBI_000190, SANBI_003101, SANBI_003234.
- Stachyose <=> D-Gal alpha 1->6D-Gal alpha 1->6D-Glucose. Stachyose + H2O <=> D-Gal alpha 1->6D-Gal alpha 1->6D-Glucose + D-Fructose (R03635, EC 3.2.1.26). Catalysed by beta-fructofuranosidase: SANBI_001197.
- D-Gal alpha 1->6D-Gal alpha 1->6D-Glucose <=> D-Galactose. D-Gal alpha 1->6D-Gal alpha 1->6D-Glucose + H2O <=> D-Galactose + Melibiose (R05549, EC 3.2.1.22). Catalysed by alpha-galactosidase: SANBI_000184; alpha-galactosidase: SANBI_000190, SANBI_003101, SANBI_003234.
- Raffinose <=> Stachyose. Stachyose + H2O <=> Raffinose + D-Galactose (R03634, EC 3.2.1.22). Catalysed by alpha-galactosidase: SANBI_000184; alpha-galactosidase: SANBI_000190, SANBI_003101, SANBI_003234.
- sn-Glycerol 3-phosphate <=> Glycerol. sn-Glycerol 3-phosphate + H2O <=> Glycerol + Orthophosphate (R00841, EC 3.1.3.21). Catalysed by glycerol-1-phosphatase: SANBI_002172.
- sn-Glycerol 3-phosphate <=> Glycerone phosphate. sn-Glycerol 3-phosphate + NAD+ <=> Glycerone phosphate + NADH + H+ (R00842, EC 1.1.1.94). Catalysed by glycerol-3-phosphate dehydrogenase (NAD(P)+): SANBI_001102.
- sn-Glycerol 3-phosphate <=> Glycerone phosphate. sn-Glycerol 3-phosphate + NADP+ <=> Glycerone phosphate + NADPH + H+ (R00844, EC 1.1.1.94). Catalysed by glycerol-3-phosphate dehydrogenase (NAD(P)+): SANBI_001102.
- sn-Glycerol 3-phosphate <=> Glycerol. ATP + Glycerol <=> ADP + sn-Glycerol 3-phosphate (R00847, EC 2.7.1.30). Catalysed by glycerol kinase: glpK (SANBI_000671).
- sn-Glycerol 3-phosphate <=> Glycerone phosphate. sn-Glycerol 3-phosphate + FAD <=> Glycerone phosphate + FADH2 (R00848, EC 1.1.5.3). Catalysed by glycerol-3-phosphate dehydrogenase: SANBI_000673.
- Acylglycerone phosphate <=> O-Alkylglycerone phosphate. Acylglycerone phosphate + Long-chain alcohol <=> O-Alkylglycerone phosphate + Long-chain acid anion (R04311, EC 2.5.1.26). Catalysed by alkyldihydroxyacetonephosphate synthase: SANBI_001917.
- 1,2-Diacyl-sn-glycerol <=> Phosphatidate. ATP + 1,2-Diacyl-sn-glycerol <=> ADP + Phosphatidate (R02240, EC 2.7.1.107). Catalysed by diacylglycerol kinase (ATP): SANBI_001804.
- N-Acetyl-D-glucosamine 6-phosphate <=> D-Glucosamine 6-phosphate. N-Acetyl-D-glucosamine 6-phosphate + H2O <=> D-Glucosamine 6-phosphate + Acetate (R02059, EC 3.5.1.25). Catalysed by N-acetylglucosamine-6-phosphate deacetylase: nagA (SANBI_000060).
- N-Acetyl-D-glucosamine 6-phosphate <=> N-Acetylmuramic acid 6-phosphate. (R)-Lactate + N-Acetyl-D-glucosamine 6-phosphate <=> N-Acetylmuramic acid 6-phosphate + H2O (R08555, EC 4.2.1.126). Catalysed by N-acetylmuramic acid 6-phosphate etherase: murQ (SANBI_002951).
- Lactosylceramide <=> Globotriaosylceramide. H2O + Globotriaosylceramide <=> D-Galactose + Lactosylceramide (R05961, EC 3.2.1.22). Catalysed by alpha-galactosidase: SANBI_000184; alpha-galactosidase: SANBI_000190, SANBI_003101, SANBI_003234.
- Globotriaosylceramide <=> Globoside. H2O + Globoside <=> N-Acetyl-D-galactosamine + Globotriaosylceramide (R05963, EC 3.2.1.52). Catalysed by hexosaminidase: SANBI_000061, SANBI_000817, SANBI_003589.
- GM3 <=> GM2. GM2 + H2O <=> GM3 + N-Acetyl-D-galactosamine (R06004, EC 3.2.1.52). Catalysed by hexosaminidase: SANBI_000061, SANBI_000817, SANBI_003589.
- 5-Dehydro-4-deoxy-D-glucuronate <=> (4S)-4,6-Dihydroxy-2,5-dioxohexanoate (R04383, EC 5.3.1.17). Catalysed by 4-deoxy-L-threo-5-hexosulose-uronate ketol-isomerase: kduI (SANBI_002118).
- CDP-diacylglycerol <=> Phosphatidylglycerophosphate. CDP-diacylglycerol + sn-Glycerol 3-phosphate <=> CMP + Phosphatidylglycerophosphate (R01801, EC 2.7.8.5). Catalysed by CDP-diacylglycerol---glycerol-3-phosphate 3-phosphatidyltransferase: pgsA (SANBI_002281).
- CDP-diacylglycerol + Phosphatidylglycerol <=> Cardiolipin. Phosphatidylglycerol + CDP-diacylglycerol <=> Cardiolipin + CMP (R02030, EC 2.7.8.41). Catalysed by cardiolipin synthase (CMP-forming): SANBI_001768.
- Cardiolipin <=> Phosphatidylglycerol. 2 Phosphatidylglycerol <=> Cardiolipin + Glycerol (R07390, EC 2.7.8.-). Catalysed by cardiolipin synthase A/B: SANBI_001779.
- D-Glucose 6-phosphate <=> D-Glucose. ATP + D-Glucose <=> ADP + D-Glucose 6-phosphate (R00299, EC 2.7.1.2). Catalysed by glucokinase: SANBI_000064, SANBI_000194, SANBI_001504.
- D-Glucose 6-phosphate <=> D-Fructose 6-phosphate (R00771, EC 5.3.1.9). Catalysed by glucose-6-phosphate isomerase: pgi.
- D-Glucose 6-phosphate <=> 1D-myo-Inositol 3-phosphate (R07324, EC 5.5.1.4). Catalysed by myo-inositol-1-phosphate synthase: SANBI_003736.
- Lactosylceramide <=> Glucosylceramide. Lactosylceramide + H2O <=> Glucosylceramide + D-Galactose (R03355, EC 3.2.1.23). Catalysed by beta-galactosidase: SANBI_001385.
- Lactosylceramide sulfate <=> Gangliotriaosylceramide-II3 sulfate. Gangliotriaosylceramide-II3 sulfate + H2O <=> Lactosylceramide sulfate + N-Acetyl-D-galactosamine (R12963, EC 3.2.1.52). Catalysed by hexosaminidase: SANBI_000061, SANBI_000817, SANBI_003589.
- Cys-Gly <=> Glycine + L-Cysteine. Cys-Gly + H2O <=> L-Cysteine + Glycine (R00899, EC 3.4.11.1, 3.4.11.2). Catalysed by leucyl aminopeptidase: SANBI_000459, SANBI_001475, SANBI_002536; aminopeptidase N: pepN (SANBI_002418).
- R-S-Cysteinylglycine <=> S-Substituted L-cysteine. R-S-Cysteinylglycine + H2O <=> S-Substituted L-cysteine + Glycine (R04951, EC 3.4.11.1, 3.4.11.2). Catalysed by leucyl aminopeptidase: SANBI_000459, SANBI_001475, SANBI_002536; aminopeptidase N: pepN.
- L-Fuculose 1-phosphate <=> Glycerone phosphate. L-Fuculose 1-phosphate <=> Glycerone phosphate + (S)-Lactaldehyde (R02262, EC 4.1.2.17). Catalysed by L-fuculose-phosphate aldolase: SANBI_000606.
- L-Fucose <=> L-Fucono-1,5-lactone. L-Fucose + NAD+ <=> L-Fucono-1,5-lactone + NADH + H+ (R08926, EC 1.1.1.122). Catalysed by D-threo-aldose 1-dehydrogenase: SANBI_000523.
- Peptide <=> L-Proline. Peptide + H2O <=> L-Proline + Peptide (R00135, EC 3.4.11.5). Catalysed by proline iminopeptidase: pip (SANBI_003621).
- 4-Hydroxy-2-oxoglutarate <=> Glyoxylate. 4-Hydroxy-2-oxoglutarate <=> Pyruvate + Glyoxylate (R00470, EC 4.1.3.42). Catalysed by 2-dehydro-3-deoxyphosphogluconate aldolase / (4S)-4-hydroxy-2-oxoglutarate aldolase: eda.
- L-Asparagine <=> L-Aspartate. L-Asparagine + H2O <=> L-Aspartate + Ammonia (R00485, EC 3.5.1.1). Catalysed by L-asparaginase: SANBI_003650.
- L-Asparagine <=> L-Aspartate. ATP + L-Aspartate + L-Glutamine + H2O <=> AMP + Diphosphate + L-Asparagine + L-Glutamate (R00578, EC 6.3.5.4). Catalysed by asparagine synthase (glutamine-hydrolysing): SANBI_001995.
- ITP <=> IMP. ITP + H2O <=> IMP + Diphosphate (R00720, EC 3.6.1.66). Catalysed by XTP/dITP diphosphohydrolase: rdgB.
- ITP <=> IDP. ATP + IDP <=> ADP + ITP (R00722, EC 2.7.4.6). Catalysed by nucleoside-diphosphate kinase: ndk.
- Ethanol <=> Acetaldehyde. Ethanol + NADP+ <=> Acetaldehyde + NADPH + H+ (R00746, EC 1.1.1.2). Catalysed by alcohol dehydrogenase (NADP+): SANBI_001902.
- Ethanol <=> Acetaldehyde. Ethanol + NAD+ <=> Acetaldehyde + NADH + H+ (R00754, EC 1.1.1.1). Catalysed by acetaldehyde dehydrogenase / alcohol dehydrogenase: adhE; alcohol dehydrogenase, propanol-preferring: SANBI_000042, SANBI_002212.
- D-Sorbitol <=> D-Fructose. D-Sorbitol + NAD+ <=> D-Fructose + NADH + H+ (R00875, EC 1.1.1.14). Catalysed by L-iditol 2-dehydrogenase: SANBI_003139.
- Dolichyl phosphate D-mannose <=> GDP-mannose + Dolichyl phosphate. GDP-mannose + Dolichyl phosphate <=> GDP + Dolichyl phosphate D-mannose (R01009, EC 2.4.1.83). Catalysed by dolichol-phosphate mannosyltransferase: SANBI_001800.
- D-Ribose <=> D-Ribose 5-phosphate. ATP + D-Ribose <=> ADP + D-Ribose 5-phosphate (R01051, EC 2.7.1.15). Catalysed by ribokinase: SANBI_000112.
- Butanal <=> Butanoyl-CoA. Butanal + CoA + NAD+ <=> Butanoyl-CoA + NADH + H+ (R01172, EC 1.2.1.10). Catalysed by acetaldehyde dehydrogenase / alcohol dehydrogenase: adhE.
- O-Acetyl-L-homoserine <=> L-Homocysteine. O-Acetyl-L-homoserine + Hydrogen sulfide <=> L-Homocysteine + Acetate (R01287, EC 2.5.1.49). Catalysed by O-acetylhomoserine (thiol)-lyase: SANBI_003163.
- 1,4-beta-D-Xylan <=> D-Xylose. D-Xylose + 1,4-beta-D-Xylan <=> 1,4-beta-D-Xylan + H2O (R01433, EC 3.2.1.37). Catalysed by xylan 1,4-beta-xylosidase: SANBI_003246.
- D-Xylose <=> D-Xylulose (R01432, EC 5.3.1.5). Catalysed by xylose isomerase: xylA.
- D-Xylose <=> Xylitol. Xylitol + Oxygen <=> D-Xylose + Hydrogen peroxide (R07152, EC 1.1.3.41). Catalysed by alditol oxidase: SANBI_003487.
- Deoxycytidine <=> dCMP. dCMP + H2O <=> Deoxycytidine + Orthophosphate (R01664, EC 3.1.3.5). Catalysed by 5'-nucleotidase: SANBI_003438.
- Pyridoxal <=> Pyridoxamine. Pyridoxamine + H2O + Oxygen <=> Pyridoxal + Ammonia + Hydrogen peroxide (R01710, EC 1.4.3.5). Catalysed by pyridoxamine 5'-phosphate oxidase: SANBI_002805.
- Pyridoxal <=> Pyridoxine. Pyridoxine + Oxygen <=> Pyridoxal + Hydrogen peroxide (R01711, EC 1.4.3.5). Catalysed by pyridoxamine 5'-phosphate oxidase: SANBI_002805.
- O-Acetyl-L-homoserine <=> L-Homoserine. Acetyl-CoA + L-Homoserine <=> CoA + O-Acetyl-L-homoserine (R01776, EC 2.3.1.31). Catalysed by homoserine O-acetyltransferase/O-succinyltransferase: SANBI_003164.
- O-Acetyl-L-homoserine <=> L-Homocysteine. O-Acetyl-L-homoserine + Thiosulfate + Thioredoxin + H+ <=> L-Homocysteine + Sulfite + Thioredoxin disulfide + Acetate (R02026). Catalysed by cystathionine gamma-synthase: SANBI_001103; O-acetylhomoserine (thiol)-lyase: SANBI_003163.
- Mannitol <=> D-Mannitol 1-phosphate. D-Mannitol 1-phosphate + H2O <=> Mannitol + Orthophosphate (R02167, EC 3.1.3.22). Catalysed by mannitol-1-/sugar-/sorbitol-6-phosphatase: SANBI_003205.
- (S)-Lactaldehyde <=> Methylglyoxal. (S)-Lactaldehyde + NAD+ <=> Methylglyoxal + NADH + H+ (R10715, EC 1.1.1.6). Catalysed by glycerol dehydrogenase: SANBI_000028.
- Nicotinamide-beta-riboside <=> Nicotinamide. Nicotinamide-beta-riboside + Orthophosphate <=> Nicotinamide + alpha-D-Ribose 1-phosphate (R02294, EC 2.4.2.1). Catalysed by purine-nucleoside phosphorylase: SANBI_002499.
- Nicotinamide-beta-riboside <=> Nicotinamide D-ribonucleotide. Nicotinamide D-ribonucleotide + H2O <=> Nicotinamide-beta-riboside + Orthophosphate (R02323, EC 3.1.3.5). Catalysed by 5'-nucleotidase: SANBI_003438.
- Nicotinamide D-ribonucleotide <=> NAD+. NAD+ + H2O <=> AMP + Nicotinamide D-ribonucleotide (R00103, EC 3.6.1.22). Catalysed by NAD+ diphosphatase: nudC.
- Nicotinamide D-ribonucleotide <=> NAD+. ATP + Nicotinamide D-ribonucleotide <=> Diphosphate + NAD+ (R00137, EC 2.7.7.1, 2.7.7.18). Catalysed by nicotinate-nucleotide adenylyltransferase: nadD; HTH-type transcriptional regulator, transcriptional repressor of NAD biosynthesis genes: SANBI_003174.
- Nicotinamide D-ribonucleotide <=> Nicotinate D-ribonucleotide. Nicotinamide D-ribonucleotide + H2O <=> Nicotinate D-ribonucleotide + Ammonia (R02322, EC 3.5.1.42). Catalysed by nicotinamide-nucleotide amidase: SANBI_002280.
- Nicotinamide-beta-riboside <=> Nicotinamide D-ribonucleotide. ATP + Nicotinamide-beta-riboside <=> ADP + Nicotinamide D-ribonucleotide (R02324, EC 2.7.1.22). Catalysed by HTH-type transcriptional regulator, transcriptional repressor of NAD biosynthesis genes: SANBI_003174.
- L-Rhamnose <=> L-Rhamnulose (R02437, EC 5.3.1.14). Catalysed by L-rhamnose isomerase / sugar isomerase: rhaI (SANBI_000581).
- L-Rhamnulose <=> L-Rhamnulose 1-phosphate. ATP + L-Rhamnulose <=> ADP + L-Rhamnulose 1-phosphate (R03014, EC 2.7.1.5). Catalysed by rhamnulokinase: SANBI_000583.
- Deoxycytidine <=> Deoxyuridine. Deoxycytidine + H2O <=> Deoxyuridine + Ammonia (R02485, EC 3.5.4.5). Catalysed by cytidine deaminase: SANBI_002514.
- Deoxyuridine <=> dUMP. ATP + Deoxyuridine <=> ADP + dUMP (R02099, EC 2.7.1.21). Catalysed by thymidine kinase: SANBI_001264.
- Deoxyuridine <=> dUMP. dUMP + H2O <=> Deoxyuridine + Orthophosphate (R02102, EC 3.1.3.5). Catalysed by 5'-nucleotidase: SANBI_003438.
- Deoxyuridine <=> Uracil. Deoxyuridine + Orthophosphate <=> Uracil + 2-Deoxy-D-ribose 1-phosphate (R02484, EC 2.4.2.4, 2.4.2.1). Catalysed by thymidine phosphorylase: SANBI_002513; purine-nucleoside phosphorylase: SANBI_002499.
- Mannitol <=> D-Mannitol 1-phosphate. Protein N(pi)-phospho-L-histidine + Mannitol <=> Protein histidine + D-Mannitol 1-phosphate (R02704, EC 2.7.1.197). Catalysed by mannitol PTS system EIICBA or EIICB component: SANBI_003138.
- beta-D-Fructose 6-phosphate <=> alpha-D-Glucose 6-phosphate. alpha-D-Glucose 6-phosphate <=> beta-D-Fructose 6-phosphate (R02740, EC 5.3.1.9). Catalysed by glucose-6-phosphate isomerase: pgi.
- 2-Deoxy-D-ribose 5-phosphate <=> D-Glyceraldehyde 3-phosphate. 2-Deoxy-D-ribose 5-phosphate <=> D-Glyceraldehyde 3-phosphate + Acetaldehyde (R01066, EC 4.1.2.4). Catalysed by deoxyribose-phosphate aldolase: deoC (SANBI_002508).
- 2-Deoxy-D-ribose 5-phosphate <=> Deoxyribose. 2-Deoxy-D-ribose 5-phosphate + ADP <=> Deoxyribose + ATP (R02750, EC 2.7.1.15). Catalysed by ribokinase: SANBI_000112.
- 3-Oxoacyl-[acyl-carrier protein] <=> (3R)-3-Hydroxyacyl-[acyl-carrier protein]. (3R)-3-Hydroxyacyl-[acyl-carrier protein] + NADP+ <=> 3-Oxoacyl-[acyl-carrier protein] + NADPH + H+ (R02767, EC 1.1.1.100). Catalysed by 3-oxoacyl-[acyl-carrier protein] reductase: SANBI_003345, SANBI_003402.
- UDP-N-acetylmuramoyl-L-alanine <=> UDP-N-acetylmuramoyl-L-alanyl-D-glutamate. ATP + UDP-N-acetylmuramoyl-L-alanine + D-Glutamate <=> ADP + Orthophosphate + UDP-N-acetylmuramoyl-L-alanyl-D-glutamate (R02783, EC 6.3.2.9). Catalysed by UDP-N-acetylmuramoylalanine--D-glutamate ligase: murD (SANBI_002237).
- UDP-N-acetylmuramoyl-L-alanyl-gamma-D-glutamyl-L-lysine <=> UDPMurNAc(oyl-L-Ala-D-gamma-Glu-L-Lys-D-Ala-D-Ala). ATP + UDP-N-acetylmuramoyl-L-alanyl-gamma-D-glutamyl-L-lysine + D-Alanyl-D-alanine <=> ADP + Orthophosphate + UDPMurNAc(oyl-L-Ala-D-gamma-Glu-L-Lys-D-Ala-D-Ala) (R04573, EC 6.3.2.10). Catalysed by UDP-N-acetylmuramoyl-tripeptide--D-alanyl-D-alanine ligase: SANBI_002239.
- UDPMurNAc(oyl-L-Ala-D-gamma-Glu-L-Lys-D-Ala-D-Ala) <=> MurAc(oyl-L-Ala-D-gamma-Glu-L-Lys-D-Ala-D-Ala)-diphospho-undecaprenol. UDPMurNAc(oyl-L-Ala-D-gamma-Glu-L-Lys-D-Ala-D-Ala) + di-trans,poly-cis-Undecaprenyl phosphate <=> UMP + MurAc(oyl-L-Ala-D-gamma-Glu-L-Lys-D-Ala-D-Ala)-diphospho-undecaprenol (R05629, EC 2.7.8.13). Catalysed by phospho-N-acetylmuramoyl-pentapeptide-transferase: mraY.
- MurAc(oyl-L-Ala-D-gamma-Glu-L-Lys-D-Ala-D-Ala)-diphospho-undecaprenol <=> Undecaprenyl-diphospho-N-acetylmuramoyl-(N-acetylglucosamine)-L-alanyl-gamma-D-glutamyl-L-lysyl-D-alanyl-D-alanine. MurAc(oyl-L-Ala-D-gamma-Glu-L-Lys-D-Ala-D-Ala)-diphospho-undecaprenol + UDP-N-acetyl-alpha-D-glucosamine <=> Undecaprenyl-diphospho-N-acetylmuramoyl-(N-acetylglucosamine)-L-alanyl-gamma-D-glutamyl-L-lysyl-D-alanyl-D-alanine + UDP (R05662, EC 2.4.1.227). Catalysed by UDP-N-acetylglucosamine--N-acetylmuramyl-(pentapeptide) pyrophosphoryl-undecaprenol N-acetylglucosamine transferase: murG.
- XTP <=> Xanthosine 5'-phosphate. XTP + H2O <=> Xanthosine 5'-phosphate + Diphosphate (R02720, EC 3.6.1.66). Catalysed by XTP/dITP diphosphohydrolase: rdgB.
- Pantetheine <=> Pantetheine 4'-phosphate. ATP + Pantetheine <=> ADP + Pantetheine 4'-phosphate (R02971, EC 2.7.1.33). Catalysed by type I pantothenate kinase: coaA.
- 3-Mercaptolactate <=> Mercaptopyruvate. 3-Mercaptolactate + NAD+ <=> Mercaptopyruvate + NADH + H+ (R03104, EC 1.1.1.27). Catalysed by L-lactate dehydrogenase: SANBI_002260.
- UDP-N-acetylmuramoyl-L-alanine <=> UDP-N-acetylmuramate. ATP + UDP-N-acetylmuramate + L-Alanine <=> ADP + Orthophosphate + UDP-N-acetylmuramoyl-L-alanine (R03193, EC 6.3.2.8). Catalysed by UDP-N-acetylmuramate--alanine ligase: murC (SANBI_002234).
- O-Acetyl-L-homoserine <=> L-Cystathionine. O-Acetyl-L-homoserine + L-Cysteine <=> L-Cystathionine + Acetate (R03217, EC 2.5.1.48). Catalysed by cystathionine gamma-synthase: SANBI_001103.
- 2-Carboxy-2,5-dihydro-5-oxofuran-2-acetate <=> 2-Oxo-2,3-dihydrofuran-5-acetate. 2-Carboxy-2,5-dihydro-5-oxofuran-2-acetate <=> 2-Oxo-2,3-dihydrofuran-5-acetate + CO2 (R03470, EC 4.1.1.44). Catalysed by 4-carboxymuconolactone decarboxylase: SANBI_003656.
- Carbamate <=> Carbamoyl phosphate. ATP + Carbamate <=> ADP + Carbamoyl phosphate (R01395, EC 6.3.5.5). Catalysed by carbamoyl-phosphate synthase large subunit: carB, SANBI_002218; carbamoyl-phosphate synthase small subunit: carA.
- D-Allose 6-phosphate <=> D-Allulose 6-phosphate (R09030, EC 5.3.1.6). Catalysed by ribose 5-phosphate isomerase B: SANBI_002325, SANBI_002411.
- L-Selenocysteine <=> L-Alanine + Hydrogen selenide. L-Selenocysteine + Reduced acceptor <=> Hydrogen selenide + L-Alanine + Acceptor (R03599, EC 4.4.1.16). Catalysed by cysteine desulfurase / selenocysteine lyase: SANBI_002152.
- Phylloquinone <=> Phylloquinol. Phylloquinone + NADH + H+ <=> Phylloquinol + NAD+ (R03816, EC 1.6.5.2). Catalysed by NAD(P)H dehydrogenase (quinone): SANBI_001923; NAD(P)H dehydrogenase (quinone): SANBI_002008, SANBI_002677, SANBI_003596.
- Glutaminyl-tRNA <=> L-Glutamyl-tRNA(Gln). Glutaminyl-tRNA + L-Glutamate + Orthophosphate + ADP <=> L-Glutamyl-tRNA(Gln) + L-Glutamine + ATP + H2O (R03905, EC 6.3.5.7). Catalysed by aspartyl-tRNA(Asn)/glutamyl-tRNA(Gln) amidotransferase subunit A: gatA (SANBI_001049); aspartyl-tRNA(Asn)/glutamyl-tRNA(Gln) amidotransferase subunit B: gatB (SANBI_001050); aspartyl-tRNA(Asn)/glutamyl-tRNA(Gln) amidotransferase subunit C: gatC (SANBI_001048).
- Globoside <=> alpha-D-Galactosyl-(1->4)-beta-D-galactosyl-(1->4)-beta-D-glucosyl-(1<->1)-ceramide. alpha-D-Galactosyl-(1->4)-beta-D-galactosyl-(1->4)-beta-D-glucosyl-(1<->1)-ceramide + N-Acetyl-D-galactosamine <=> Globoside + H2O (R04184, EC 3.2.1.52). Catalysed by hexosaminidase: SANBI_000061, SANBI_000817, SANBI_003589.
- alpha-D-Galactosyl-(1->4)-beta-D-galactosyl-(1->4)-beta-D-glucosyl-(1<->1)-ceramide <=> Lactosylceramide. alpha-D-Galactosyl-(1->4)-beta-D-galactosyl-(1->4)-beta-D-glucosyl-(1<->1)-ceramide + H2O <=> D-Galactose + Lactosylceramide (R03618, EC 3.2.1.22). Catalysed by alpha-galactosidase: SANBI_000184; alpha-galactosidase: SANBI_000190, SANBI_003101, SANBI_003234.
- N-Acetyl-D-galactosaminyl-(N-acetylneuraminyl)-D-galactosyl-D-glucosylceramide <=> GM3. N-Acetyl-D-galactosaminyl-(N-acetylneuraminyl)-D-galactosyl-D-glucosylceramide + H2O <=> GM3 + N-Acetyl-D-galactosamine (R04586, EC 3.2.1.52). Catalysed by hexosaminidase: SANBI_000061, SANBI_000817, SANBI_003589.
- Phenylpropanoate <=> cis-3-(Carboxy-ethyl)-3,5-cyclo-hexadiene-1,2-diol. Phenylpropanoate + Oxygen + NADH + H+ <=> cis-3-(Carboxy-ethyl)-3,5-cyclo-hexadiene-1,2-diol + NAD+ (R06782, EC 1.14.12.19). Catalysed by 3-phenylpropionate/trans-cinnamate dioxygenase ferredoxin reductase component: SANBI_002781.
- L-Selenocysteine <=> L-Selenocystathionine. O-Phosphorylhomoserine + L-Selenocysteine <=> L-Selenocystathionine + Orthophosphate (R04944, EC 2.5.1.48). Catalysed by cystathionine gamma-synthase: SANBI_001103.
- Selenohomocysteine <=> L-Selenomethionine. Selenohomocysteine + 5-Methyltetrahydropteroyltri-L-glutamate <=> L-Selenomethionine + Tetrahydropteroyltri-L-glutamate (R09365, EC 2.1.1.13, 2.1.1.14). Catalysed by 5-methyltetrahydrofolate--homocysteine methyltransferase: metH; 5-methyltetrahydropteroyltriglutamate--homocysteine methyltransferase: metE, SANBI_003654.
- L-Selenomethionine <=> Selenomethionyl-tRNA(Met). ATP + L-Selenomethionine + tRNA(Met) <=> AMP + Diphosphate + Selenomethionyl-tRNA(Met) (R04773, EC 6.1.1.10). Catalysed by methionyl-tRNA synthetase: metG (SANBI_002973).
- L-Selenocysteine <=> L-Selenocystathionine. O-Succinyl-L-homoserine + L-Selenocysteine <=> L-Selenocystathionine + Succinate (R04946, EC 2.5.1.48). Catalysed by cystathionine gamma-synthase: SANBI_001103.
- GA2 <=> Lactosylceramide. GA2 + H2O <=> Lactosylceramide + N-Acetyl-D-galactosamine (R03492, EC 3.2.1.52). Catalysed by hexosaminidase: SANBI_000061, SANBI_000817, SANBI_003589.
- trans-3-Chloroallyl aldehyde <=> trans-3-Chloro-2-propene-1-ol. trans-3-Chloro-2-propene-1-ol + NAD+ <=> trans-3-Chloroallyl aldehyde + NADH + H+ (R05233, EC 1.1.1.1). Catalysed by acetaldehyde dehydrogenase / alcohol dehydrogenase: adhE; alcohol dehydrogenase, propanol-preferring: SANBI_000042, SANBI_002212.
- cis-3-Chloroallyl aldehyde <=> cis-3-Chloro-2-propene-1-ol. cis-3-Chloro-2-propene-1-ol + NAD+ <=> cis-3-Chloroallyl aldehyde + NADH + H+ (R05234, EC 1.1.1.1). Catalysed by acetaldehyde dehydrogenase / alcohol dehydrogenase: adhE; alcohol dehydrogenase, propanol-preferring: SANBI_000042, SANBI_002212.
- 4-Chlorocatechol <=> 5-Chloro-2-hydroxymuconic semialdehyde. 4-Chlorocatechol + Oxygen <=> 5-Chloro-2-hydroxymuconic semialdehyde (R05406, EC 1.13.11.2). Catalysed by catechol 2,3-dioxygenase: SANBI_000375.
- L-Allothreonine <=> Glycine. L-Allothreonine <=> Glycine + Acetaldehyde (R06171, EC 4.1.2.48). Catalysed by threonine aldolase: SANBI_002930.
- (R)-Lipoate <=> Lipoyl-AMP. ATP + (R)-Lipoate <=> Diphosphate + Lipoyl-AMP (R07770, EC 6.3.1.20). Catalysed by lipoate---protein ligase: SANBI_001069.
- Linamarin <=> Acetone cyanohydrin. Linamarin + H2O <=> Acetone cyanohydrin + beta-D-Glucose (R10040, EC 3.2.1.21). Catalysed by beta-glucosidase: SANBI_000219, SANBI_000221, SANBI_000222, SANBI_000417, SANBI_000994, SANBI_001910, SANBI_003444; beta-glucosidase: SANBI_000823, SANBI_001004.
- Propane-1,2-diol <=> Hydroxyacetone. Propane-1,2-diol + NAD+ <=> Hydroxyacetone + NADH + H+ (R10717, EC 1.1.1.6). Catalysed by glycerol dehydrogenase: SANBI_000028.
- (S)-2-Aminobutanoate <=> 2-Oxobutanoate. (S)-2-Aminobutanoate + 2-Oxoglutarate <=> 2-Oxobutanoate + L-Glutamate (R10991, EC 2.6.1.42). Catalysed by branched-chain amino acid aminotransferase: SANBI_001067, SANBI_001609.
- (R)-Lipoate <=> Enzyme N6-(lipoyl)lysine. ATP + (R)-Lipoate + [Lipoyl-carrier protein]-L-lysine <=> Protein N6-(lipoyl)lysine + AMP + Diphosphate (R11143, EC 6.3.1.20). Catalysed by lipoate---protein ligase: SANBI_001069.
- Isomaltose <=> D-Glucose. Isomaltose + H2O <=> alpha-D-Glucose + D-Glucose (R01718, EC 3.2.1.10). Catalysed by oligo-1,6-glucosidase: SANBI_003097.
- (R)-Lipoate <=> Lipoylprotein. ATP + (R)-Lipoate + Glycine cleavage system H <=> Lipoylprotein + AMP + Diphosphate (R12433, EC 6.3.1.20). Catalysed by lipoate---protein ligase: SANBI_001069.
- Dihydrolipoate <=> Dihydrolipoyl-AMP. ATP + Dihydrolipoate <=> Dihydrolipoyl-AMP + Diphosphate (R12434). Catalysed by lipoate---protein ligase: SANBI_001069.
- Daidzin <=> Daidzein. Daidzin + H2O <=> Daidzein + beta-D-Glucose (R13051, EC 3.2.1.21). Catalysed by beta-glucosidase: SANBI_000219, SANBI_000221, SANBI_000222, SANBI_000417, SANBI_000994, SANBI_001910, SANBI_003444; beta-glucosidase: SANBI_000823, SANBI_001004.
- Acyl-[acyl-carrier protein] + Malonyl-[acyl-carrier protein] <=> 3-Oxoacyl-[acyl-carrier protein] + CO2 + Acyl-carrier protein (R02768, EC 2.3.1.179). Catalysed by 3-oxoacyl-[acyl-carrier-protein] synthase II: SANBI_001372.

Other genes on the map
- atpB (SANBI_000983): F-type H+-transporting ATPase subunit a [K02108]
- SANBI_000985: F0F1 ATP synthase subunit B [K02109]
- atpE (SANBI_000984): F-type H+-transporting ATPase subunit c [K02110]
- atpA (SANBI_000987): (GenBank) F0F1 ATP synthase subunit alpha [K02111; EC 7.1.2.2, 7.2.2.1]
- atpD (SANBI_000989): (GenBank) F0F1 ATP synthase subunit beta [K02112; EC 7.1.2.2, 7.2.2.1]
- SANBI_000990: F0F1 ATP synthase subunit epsilon [K02114]
- ctaD (SANBI_001491): (GenBank) cytochrome c oxidase subunit I [K02274; EC 7.1.1.9]
- coxB (SANBI_001490): (GenBank) cytochrome c oxidase subunit II [K02275; EC 7.1.1.9]
- SANBI_001498: heme-copper oxidase subunit III [K02276; EC 7.1.1.9]
- nagB (SANBI_000063): (GenBank) glucosamine-6-phosphate deaminase [K02564; EC 3.5.99.6]
- SANBI_002241: penicillin-binding protein 2 [K03587; EC 3.4.16.4]
- SANBI_000327: NAD(P)/FAD-dependent oxidoreductase [K03885; EC 1.6.5.9]
- SANBI_000776: NAD(P)/FAD-dependent oxidoreductase [K03885; EC 1.6.5.9]
- SANBI_001497: cytochrome c [K03889; EC 7.1.1.8]
- SANBI_001496: Rieske 2Fe-2S domain-containing protein [K03890; EC 7.1.1.8]
- SANBI_001495: cytochrome bc complex cytochrome b subunit [K03891; EC 7.1.1.8]
- dacB (SANBI_003160): (GenBank) D-alanyl-D-alanine carboxypeptidase/D-alanyl-D-alanine-endopeptidase [K07259; EC 3.4.16.4, 3.4.21.-]
- SANBI_002644: M15 family metallopeptidase [K07260; EC 3.4.17.14]
- SANBI_003460: M15 family metallopeptidase [K07260; EC 3.4.17.14]
- SANBI_001001: AGE family epimerase/isomerase [K18479; EC 5.3.1.31]
- SANBI_001492: cytochrome c oxidase subunit 4 [K27109; EC 7.1.1.9]

Modules complete in this genome
- Valine/isoleucine biosynthesis, pyruvate => valine / 2-oxobutanoate => isoleucine (M00019)
- Serine biosynthesis, glycerate-3P => serine (M00020)
- Cysteine biosynthesis, serine => cysteine (M00021)
- C10-C20 isoprenoid biosynthesis, bacteria (M00364)
- C10-C20 isoprenoid biosynthesis, archaea (M00365)
- Ornithine biosynthesis, glutamate => ornithine (M00028)
- De novo purine biosynthesis, PRPP + glutamine => IMP (M00048)
- Adenine ribonucleotide biosynthesis, IMP => ADP,ATP (M00049)
- Guanine ribonucleotide biosynthesis, IMP => GDP,GTP (M00050)
- Pyrimidine ribonucleotide biosynthesis, UMP => UDP/UTP,CDP/CTP (M00052)
- Deoxyribonucleotide biosynthesis, ADP/GDP/CDP/UDP => dATP/dGTP/dCTP/dUTP (M00053)
- beta-Oxidation, acyl-CoA synthesis (M00086)
- Glucuronate degradation, glucuronate => pyruvate + glyceraldehyde-3P (M00061)
- NADH:quinone oxidoreductase, prokaryotes (M00144)
- Succinate dehydrogenase, prokaryotes (M00149)
- Citrate cycle, first carbon oxidation, oxaloacetate => 2-oxoglutarate (M00010)
- Citrate cycle, second carbon oxidation, 2-oxoglutarate => oxaloacetate (M00011)
- Glycolysis, core module involving three-carbon compounds (M00002)
- Pentose phosphate pathway (Pentose phosphate cycle) (M00004)
- PRPP biosynthesis, ribose-5P => PRPP (M00005)
- Pentose phosphate pathway, oxidative phase, glucose-6P => ribulose-5P (M00006)
- Glycolysis (Embden-Meyerhof pathway), glucose => pyruvate (M00001)
- NAD biosynthesis, aspartate => quinolinate => NAD (M00115)
- Pantothenate biosynthesis, valine/L-aspartate => pantothenate (M00119)
- Pentose phosphate pathway, non-oxidative phase, fructose-6P => ribose-5P (M00007)
- Proline biosynthesis, glutamate => proline (M00015)
- Lysine biosynthesis, succinyl-DAP pathway, aspartate => lysine (M00016)
- Threonine biosynthesis, aspartate => homoserine => threonine (M00018)
- Coenzyme A biosynthesis, pantothenate => CoA (M00120)
- C5 isoprenoid biosynthesis, non-mevalonate pathway (M00096)
- Cytochrome bc1 complex respiratory unit (M00151)
- Cytochrome c oxidase, prokaryotes (M00155)
- UDP-Glc biosynthesis, Glc => UDP-Glc (M00549)
- Glycine cleavage system (M00621)
- Galactose degradation, Leloir pathway, galactose => alpha-D-glucose-1P (M00632)
- UDP-Gal biosynthesis, Gal => UDP-Gal (M00554)
- Dissimilatory nitrate reduction, nitrate => ammonia (M00530)
- Isoleucine biosynthesis, threonine => 2-oxobutanoate => isoleucine (M00570)
- F-type ATPase, prokaryotes and chloroplasts (M00157)
- Phosphate acetyltransferase-acetate kinase pathway, acetyl-CoA => acetate (M00579)
- Leucine biosynthesis, 2-oxoisovalerate => 2-oxoisocaproate (M00432)
- CAM (Crassulacean acid metabolism), dark (M00168)
- Pyruvate oxidation, pyruvate => acetyl-CoA (M00307)
- Arginine biosynthesis, ornithine => arginine (M00844)
- Siroheme biosynthesis, glutamyl-tRNA => siroheme (M00846)
- dTDP-L-Rha biosynthesis, Glc-1P => dTDP-L-Rha (M00793)
- Lipoic acid biosynthesis, plants and bacteria, octanoyl-ACP => dihydrolipoyl-E2/H (M00881)
- Pyrimidine deoxyribonucleotide biosynthesis, UDP => dTTP (M00938)
- Proline degradation, proline => glutamate (M00970)
- Heme biosynthesis, bacteria, glutamyl-tRNA => coproporphyrin III => heme (M00926)
- UDP-GlcNAc biosynthesis, prokaryotes, Fru-6P => UDP-GlcNAc (M00909)
- Thiamine salvage pathway, HMP/HET => TMP (M00899)
- UDP-MurNAc biosynthesis, Fru-6P => UDP-MurNAc (M00995)
- Ornithine-ammonia cycle (M00978)
- UDP-ManNAcA biosynthesis, UDP-GlcNAc => UDP-ManNAcA (M01014)
- UDP-Galf biosynthesis, UDP-Glc => UDP-Galf (M01004)
- GDP-Man biosynthesis, Fru-6P => GDP-Man (M01000)
